EMBL GEMs Paeniclostridium sordellii CBA7122: Galactose metabolism
Organism: Paeniclostridium sordellii CBA7122
3 reactions and 2 genes.
The model file names no subsystems; reactions are grouped by the subsystem or pathway that their identifiers have in BiGG, VMH, KEGG or MetaCyc, so a group may be only a fragment of its pathway.

1. Galactose 1 phosphate uridylyltransferase, EC 2.7.7.64
   Alpha-D-Galactose 1-phosphate + H+ + UTP <-> Diphosphate + UDPgalactose  (cytosol)
   Genes: WP_055331202.1 or WP_057570014.1

2. Beta-glucuronidase (tryptophanyl)
   H2O + Tryptophanyl-beta-D-glucuronide -> D-Glucuronate + H+ + L-Tryptophan  (cytosol)

3. Glucuronosyltransferase (tryptophanyl)
   L-Tryptophan + UDP-D-glucuronate <-> UDP + Tryptophanyl-beta-D-glucuronide  (cytosol)

Genes: WP_055331202.1, WP_057570014.1